Gut microbiome atlas model msp_0349: Pyrimidine metabolism
Organism: Bacteroides sp. An19 & An51A & An269 & An279 & CAG:702 (metagenomic species pangenome msp_0349)
49 reactions.
The model file names no subsystems; reactions are grouped by the subsystem or pathway that their identifiers have in BiGG, VMH, KEGG or MetaCyc, so a group may be only a fragment of its pathway.

1. rxn00107, EC 2.7.4.6
   ATP + 2'-Deoxy-5-hydroxymethylcytidine-5'-diphosphate <=> ADP + 2'-Deoxy-5-hydroxymethylcytidine-5'-triphosphate  (cytosol)

2. ATP:nucleoside-diphosphate phosphatransferase, EC 2.7.4.6
   ATP + UDP <=> ADP + UTP  (cytosol)

3. UTP:cytidine 5'-phosphotransferase, EC 2.7.1.48
   UTP + Cytidine => UDP + CMP  (cytosol)

4. UTP:ammonia ligase(ADP-forming), EC 6.3.4.2
   ATP + NH3 + UTP <=> ADP + Phosphate + CTP + 2 H+  (cytosol)

5. ATP:nucleoside-diphosphate phosphatransferase, EC 2.7.4.6
   ATP + CDP <=> ADP + CTP  (cytosol)

6. UTP:ammonia ligase(ADP-forming), EC 6.3.4.2
   H2O + ATP + L-Glutamine + UTP => ADP + Phosphate + L-Glutamate + CTP + 2 H+  (cytosol)

7. UTP:uridine 5'-phosphotransferase, EC 2.7.1.48
   UTP + Uridine => UDP + UMP  (cytosol)

8. ATP:nucleoside-phosphate phosphotransferase, EC 2.7.4.4, 2.7.4.14, 2.7.4.22, 2.7.4.-
   ATP + UMP <=> ADP + UDP  (cytosol)

9. Uridine 5'-monophosphate phosphohydrolase, EC 3.1.3.5, 3.1.3.5
   H2O + UMP => Phosphate + H+ + Uridine  (cytosol)

10. ATP:uridine 5'-phosphotransferase, EC 2.7.1.48
   ATP + Uridine => ADP + UMP  (cytosol)

11. GTP:uridine 5'-phosphotransferase, EC 2.7.1.48
   GTP + Uridine => GDP + UMP  (cytosol)

12. ITP:uridine 5'-phosphotransferase, EC 2.7.1.48
   ITP + Uridine => IDP + UMP  (cytosol)

13. Uridine:orthophosphate ribosyltransferase, EC 2.4.2.2, 2.4.2.3
   Phosphate + H+ + Uridine <=> Uracil + Ribose 1-phosphate  (cytosol)

14. UMP:pyrophosphate phosphoribosyltransferase, EC 2.4.2.9
   Uracil + PRPP => PPi + UMP  (cytosol)

15. 5,6-Dihydrouracil:NAD+ oxidoreductase, EC 1.3.1.1
   NADH + H+ + Uracil => NAD + Hydrouracil  (cytosol)

16. deoxyuridine:orthophosphate 2-deoxy-D-ribosyltransferase, EC 2.4.2.1, 2.4.2.4, 2.4.2.23, 2.4.2.2
   Phosphate + H+ + Deoxyuridine <=> Uracil + deoxyribose-1-phosphate  (cytosol)

17. dGTP:uridine 5'-phosphotransferase, EC 2.7.1.48
   dGTP + Uridine => UMP + dGDP  (cytosol)

18. dUTP:uridine 5'-phosphotransferase, EC 2.7.1.48
   Uridine + dUTP => UMP + dUDP  (cytosol)

19. ATP:nucleoside-diphosphate phosphatransferase, EC 2.7.4.6
   ATP + dUDP <=> ADP + dUTP  (cytosol)

20. dUTP nucleotidohydrolase, EC 3.6.1.19, 3.6.1.23
   H2O + dUTP => PPi + dUMP  (cytosol)

21. 5'-nucleotidase (dUMP), EC 3.1.3.5, 3.1.3.5
   H2O + dUMP => Phosphate + H+ + Deoxyuridine  (cytosol)

22. ATP:deoxyuridine 5'-phosphotransferase, EC 2.7.1.21
   ATP + Deoxyuridine => ADP + dUMP  (cytosol)

23. dUTP:cytidine 5'-phosphotransferase, EC 2.7.1.48
   dUTP + Cytidine => CMP + dUDP  (cytosol)

24. Ribonucleotide reductase: UTP, EC 1.17.4.2
   UTP + trdrd => H2O + dUTP + trdox  (cytosol)

25. Cytidine-5'-monophosphate phosphoribo(deoxyribo)hydrolase, EC 3.2.2.10
   H2O + CMP <=> ribose-5-phosphate + Cytosine  (cytosol)

26. Cytidine-5'-monophosphate phosphohydrolase, EC 3.1.3.5, 3.1.3.5
   H2O + CMP => Phosphate + H+ + Cytidine  (cytosol)

27. ATP:cytidine 5'-phosphotransferase, EC 2.7.1.48
   ATP + Cytidine => ADP + CMP  (cytosol)

28. GTP:cytidine 5'-phosphotransferase, EC 2.7.1.48
   GTP + Cytidine => GDP + CMP  (cytosol)

29. ITP:cytidine 5'-phosphotransferase, EC 2.7.1.48
   ITP + Cytidine => CMP + IDP  (cytosol)

30. Cytidine aminohydrolase, EC 3.5.4.5
   H2O + H+ + Cytidine => NH3 + Uridine  (cytosol)

31. dGTP:cytidine 5'-phosphotransferase, EC 2.7.1.48
   dGTP + Cytidine => CMP + dGDP  (cytosol)

32. ATP:CMP phosphotransferase, EC 2.7.4.14
   ATP + CMP <=> ADP + CDP  (cytosol)

33. Carbon-dioxide:L-glutamine amido-ligase (ADP-forming,, EC 6.3.5.5
   H2O + 2 ATP + L-Glutamine + H2CO3 => 2 ADP + Phosphate + L-Glutamate + H+ + Carbamoylphosphate  (cytosol)

34. Carbamoyl-phosphate:L-aspartate carbamoyltransferase, EC 2.1.3.2
   L-Aspartate + Carbamoylphosphate => Phosphate + 2 H+ + N-Carbamoyl-L-aspartate  (cytosol)

35. (S)-Dihydroorotate amidohydrolase, EC 3.5.2.3
   H2O + S-Dihydroorotate <=> H+ + N-Carbamoyl-L-aspartate  (cytosol)

36. 5,6-Dihydrothymine:NAD+ oxidoreductase, EC 1.3.1.1
   NADH + H+ + Thymine => NAD + Dihydrothymine  (cytosol)

37. ATP:dTMP phosphotransferase, EC 2.7.4.12, 2.7.4.9
   ATP + dTMP <=> ADP + dTDP  (cytosol)

38. Deoxycytidine aminohydrolase, EC 3.5.4.14, 3.5.4.5
   H2O + H+ + Deoxycytidine => NH3 + Deoxyuridine  (cytosol)

39. ATP:pseudouridine 5'-phosphotransferase, EC 2.7.1.83
   ATP + Pseudouridine => ADP + Pseudouridine 5'-phosphate  (cytosol)

40. 2',3'-Cyclic UMP 3'-nucleotidohydrolase, EC 3.1.4.16
   H2O + 2',3'-Cyclic UMP => 3'-UMP  (cytosol)

41. Uridine 3'-monophosphate phosphohydrolase, EC 3.1.3.6
   H2O + 3'-UMP => Phosphate + H+ + Uridine  (cytosol)

42. 2',3'-Cyclic CMP 3'-nucleotidohydrolase, EC 3.1.4.16
   H2O + 2',3'-Cyclic CMP => 3'-CMP  (cytosol)

43. Cytidine 3'-phosphate phosphohydrolase, EC 3.1.3.6
   H2O + 3'-CMP => Phosphate + H+ + Cytidine  (cytosol)

44. TRDR, EC 1.6.4.5, 1.8.1.9
   NADP + trdrd => NADPH + H+ + trdox  (cytosol)

45. 2'-Deoxyuridine 5'-diphosphate:oxidized-thioredoxin, EC 1.17.4.1
   UDP + trdrd => H2O + dUDP + trdox  (cytosol)

46. (S)-Dihydroorotate:oxygen oxidoreductase, EC 1.3.3.1, 1.3.99.11
   O2 + S-Dihydroorotate => H2O2 + Orotate  (cytosol)

47. (S)-Dihydroorotate:(acceptor) oxidoreductase, EC 1.3.1.14, 1.3.99.11, 1.3.3.2
   NADH + H+ + Orotate => NAD + S-Dihydroorotate  (cytosol)

48. (S)-dihydroorotate:quinone oxidoreductase, EC 1.3.5.2
   S-Dihydroorotate + Chinone => Orotate + Quinol  (cytosol)

49. Orotidine-5'-phosphate:pyrophosphate phosphoribosyltransferase, EC 2.4.2.10
   PRPP + Orotate => PPi + Orotidylic acid  (cytosol)